Pathway: Lysosome - Stenotrophomonas sp. Pemsol
KEGG pathway steo04142
Organism: Stenotrophomonas sp. Pemsol (Prokaryotes > Bacteria > other Gammaproteobacteria > Stenotrophomonas)
Genes are placed on KEGG's reference pathway by orthology. The organism may not use every step.
Only part of this genome's gene assignments is listed here.
Class: Cellular Processes > Transport and catabolism

Lysosomes are membrane-delimited organelles in animal cells serving as the cell's main digestive compartment to which all sorts of macromolecules are delivered for degradation. They contain more than 40 hydrolases in an acidic environment (pH of about 5). After synthesis in the ER, lysosomal enzymes are decorated with mannose-6-phosphate residues, which are recognized by mannose-6-phosphate receptors in the trans-Golgi network. They are packaged into clathrin-coated vesicles and are transported to late endosomes. Substances for digestion are acquired by the lysosomes via a series of processes including endocytosis, phagocytosis, and autophagy.

Genes:
- PEM_07350: beta-mannosidase [K01192; EC 3.2.1.25]
- PEM_07290: N4-(beta-N-acetylglucosaminyl)-L-asparaginase [K01444; EC 3.5.1.26]
- PEM_14720: hexosaminidase [K12373; EC 3.2.1.52]
